Purine metabolism in Listeria monocytogenes serotype 4a (strain HCC23)
Subsystem of Path2Models BMID000000141472, a genome-scale metabolic model of Listeria monocytogenes serotype 4a (strain HCC23). It holds 90 reactions and 99 genes.
The model assigns no subsystems; reactions are grouped by the KEGG pathway of their KEGG reaction, so a group may be only a fragment of its pathway. Arrows are two-way because the pipeline did not curate directions.

1. ATP:pyruvate 2-O-phosphotransferase (MNXR4545_i), EC 2.7.1.40
   pyruvate + ATP <-> H(+) + ADP + phosphoenolpyruvate  (intracellular)
   Genes: LMHCC_0999 or LMHCC_0627 or LMHCC_2227 or MetaCyc_GIW4_1035_MONOMER

2. GTP:pyruvate 2-O-phosphotransferase (MNXR59149_i), EC 2.7.1.40
   H(+) + pyruvate + GTP <-> H(+) + GDP(2-) + phosphoenolpyruvate  (intracellular)
   Genes: LMHCC_0999 or LMHCC_0627

3. 2'-Deoxyguanosine 5'-diphosphate:oxidized-thioredoxin 2'-oxidoreductase (MNXR55888_i), EC 1.17.4.1
   thioredoxin + GDP(2-) <-> thioredoxin disulfide + H2O + dGDP  (intracellular)
   Genes: LMHCC_0389 or LMHCC_0390

4. ATP:dGMP phosphotransferase (MNXR55214_i), EC 2.7.4.12, 2.7.4.8
   dGDP + ADP <-> ATP + dGMP(2-)  (intracellular)
   Genes: LMHCC_0729

5. 2'-Deoxyguanosine 5'-monophosphate phosphohydrolase (MNXR3881_i), EC 3.1.3.2, 3.1.3.31, 3.1.3.5, 3.1.3.6, 3.6.1.11
   H2O + dGMP(2-) <-> 2'-deoxyguanosine + phosphate  (intracellular)
   Genes: LMHCC_2506

6. Deoxyguanosine:orthophosphate ribosyltransferase (MNXR4525_i), EC 2.4.2.1, 2.4.2.4
   guanine + 2-deoxy-alpha-D-ribose 1-phosphate(2-) <-> 2'-deoxyguanosine + phosphate  (intracellular)
   Genes: LMHCC_0603 or LMHCC_0700 or MetaCyc_GIW4_619_MONOMER or MetaCyc_GIW4_715_MONOMER

7. dGTP triphosphohydrolase (MNXR3905_i), EC 3.1.5.1
   H2O + dGTP(3-) <-> H(+) + triphosphate(4-) + 2'-deoxyguanosine  (intracellular)
   Genes: LMHCC_2877

8. ATP:deoxyguanosine 5'-phosphotransferase (MNXR1527_i), EC 2.7.1.113, 2.7.1.74
   H(+) + dGMP(2-) + ADP <-> ATP + 2'-deoxyguanosine  (intracellular)
   Genes: LMHCC_2506 or MetaCyc_GIW4_873_MONOMER

9. 2'-Deoxyguanosine 5'-triphosphate diphosphohydrolase (MNXR3894_i), EC 3.5.4.25, 3.6.1.-, 3.6.1.19, 3.6.1.23, 3.6.1.55, 3.6.1.56
   H2O + dGTP(3-) <-> H(+) + diphosphate(3-) + dGMP(2-)  (intracellular)
   Genes: LMHCC_1414

10. 5-phosphoribosylamine:diphosphate phospho-alpha-D-ribosyltransferase (glutamate-amidating) (MNXR55597_i), EC 2.4.2.14
   H2O + L-glutamine zwitterion + 5-phosphoribosyl diphosphate <-> diphosphate(3-) + 5-phosphonato-D-ribosylaminium(1-) + L-glutamate  (intracellular)
   Genes: LMHCC_0796 or MetaCyc_GIW4_811_MONOMER

11. Xanthosine-5'-phosphate:L-glutamine amido-ligase (AMP-forming) (MNXR32727_i), EC 6.3.4.1, 6.3.5.2
   H2O + 5'-xanthylate(2-) + ATP + L-glutamine zwitterion <-> 2 H(+) + diphosphate(3-) + GMP(3-) + AMP + L-glutamate  (intracellular)
   Genes: LMHCC_1537 or MetaCyc_GIW4_463_MONOMER or MetaCyc_GIW4_2161_MONOMER or MetaCyc_GIW4_1570_MONOMER

12. 5'-Phosphoribosylformylglycinamide:L-glutamine amido-ligase (ADP-forming) (MNXR55855_i), EC 6.3.5.3
   H2O + ATP + L-glutamine zwitterion + N(2)-formyl-N(1)-(5-phospho-D-ribosyl)glycinamide(2-) <-> H(+) + 2-(Formamido)-N1-(5-prime-phosphoribosyl)acetamidine + ADP + L-glutamate + phosphate  (intracellular)
   Genes: LMHCC_0793 or LMHCC_0794 or LMHCC_0795 or MetaCyc_GIW4_808_MONOMER or MetaCyc_GIW4_809_MONOMER or MetaCyc_GIW4_810_MONOMER

13. 2-(Formamido)-N1-(5-phosphoribosyl)acetamidine cyclo-ligase (ADP-forming) (MNXR55853_i), EC 6.3.3.1
   H(+) + ATP + 2-(Formamido)-N1-(5-prime-phosphoribosyl)acetamidine <-> H(+) + 5-amino-1-(5-phosphonato-D-ribosyl)imidazol-3-ium + ADP + phosphate  (intracellular)
   Genes: LMHCC_0797 or MetaCyc_GIW4_812_MONOMER

14. 5-amino-1-(5-phospho-D-ribosyl)imidazole:carbon-dioxide ligase (ADP-forming) (MNXR590_i), EC 6.3.4.18
   2 H(+) + 5-carboxylatoamino-1-(5-O-phosphonato-D-ribosyl)imidazole(3-) + ADP + phosphate <-> ATP + 5-amino-1-(5-phosphonato-D-ribosyl)imidazol-3-ium + bicarbonate  (intracellular)
   Genes: LMHCC_0790 or MetaCyc_GIW4_805_MONOMER

15. 1-(5-phospho-D-ribosyl)-5-amino-4-imidazolecarboxylate carboxy-lyase (MNXR592_i), EC 4.1.1.21
   2 H(+) + 5-amino-1-(5-phosphonato-D-ribosyl)imidazole-4-carboxylate <-> CO(2) + 5-amino-1-(5-phosphonato-D-ribosyl)imidazol-3-ium  (intracellular)
   Genes: MetaCyc_GIW4_804_MONOMER or MetaCyc_GIW4_805_MONOMER

16. allantoate amidinohydrolase (decarboxylating) (MNXR56553_i), EC 3.5.3.9
   2 H(+) + H2O + allantoate <-> CO(2) + NH4(+) + (S)-2-ureidoglycine  (intracellular)
   Genes: LMHCC_2094

17. R04732 (MNXR56368_i), EC 4.1.1.-
   H(+) + CO(2) + 4-aminoimidazole <-> H(+) + 5-Amino-4-imidazole carboxylate  (intracellular)

18. R04857 (MNXR56136_i), EC 3.5.3.-
   H(+) + H(+) + H2O + 4-ureido-5-imidazole carboxylate <-> CO(2) + NH4(+) + 5-Amino-4-imidazole carboxylate  (intracellular)

19. ATP:carbamate phosphotransferase (MNXR1064_i), EC 2.7.2.2
   2 H(+) + carbamoyl phosphate(2-) + ADP <-> CO(2) + NH4(+) + ATP  (intracellular)

20. Adenine aminohydrolase (MNXR473_i), EC 3.5.4.2
   H(+) + adenine + H2O <-> NH4(+) + hypoxanthine  (intracellular)
   Genes: LMHCC_0823 or MetaCyc_GIW4_838_MONOMER

21. Deoxyinosine:orthophosphate ribosyltransferase (MNXR4527_i), EC 2.4.2.1, 2.4.2.4
   hypoxanthine + 2-deoxy-alpha-D-ribose 1-phosphate(2-) <-> phosphate + 2'-deoxyinosine  (intracellular)
   Genes: LMHCC_0603 or LMHCC_0700 or MetaCyc_GIW4_619_MONOMER or MetaCyc_GIW4_715_MONOMER

22. Deoxyadenosine aminohydrolase (MNXR1403_i), EC 3.5.4.17, 3.5.4.4
   H(+) + H2O + 2'-deoxyadenosine <-> NH4(+) + 2'-deoxyinosine  (intracellular)

23. Xanthosine-5'-phosphate:ammonia ligase (AMP-forming) (MNXR2788_i), EC 6.3.4.1, 6.3.5.2
   2 H(+) + diphosphate(3-) + GMP(3-) + AMP <-> NH4(+) + 5'-xanthylate(2-) + ATP  (intracellular)
   Genes: LMHCC_1537 or MetaCyc_GIW4_1570_MONOMER

24. Adenosine aminohydrolase (MNXR466_i), EC 3.5.4.4
   H(+) + H2O + adenosine <-> NH4(+) + inosine  (intracellular)

25. Inosine 5'-monophosphate phosphohydrolase (MNXR3873_i), EC 3.1.3.1, 3.1.3.31, 3.1.3.5
   inosine + phosphate <-> IMP(2-) + H2O  (intracellular)
   Genes: LMHCC_2506

26. IMP:L-aspartate ligase (GDP-forming) (MNXR54990_i), EC 6.3.4.4
   H(+) + IMP(2-) + L-aspartate(1-) + GTP <-> 2 H(+) + GDP(2-) + N(6)-(1,2-dicarboxylatoethyl)-AMP(4-) + phosphate  (intracellular)
   Genes: LMHCC_2614 or MetaCyc_GIW4_2660_MONOMER

27. N6-(1,2-dicarboxyethyl)AMP AMP-lyase (fumarate-forming) (MNXR514_i), EC 4.3.2.2
   AMP + fumarate(2-) <-> N(6)-(1,2-dicarboxylatoethyl)-AMP(4-)  (intracellular)
   Genes: LMHCC_0791 or MetaCyc_GIW4_806_MONOMER

28. ATP:GMP phosphotransferase (MNXR55568_i), EC 2.7.4.8
   H(+) + GMP(3-) + ATP <-> GDP(2-) + ADP  (intracellular)
   Genes: LMHCC_0729 or MetaCyc_GIW4_744_MONOMER

29. polyribonucleotide:phosphate guanylyltransferase (MNXR59154_i), EC 2.7.7.8
   A 3'-phosphopolynucleotide + phosphate <-> GDP(2-) + A 3'-phosphopolynucleotide  (intracellular)
   Genes: LMHCC_1239

30. polyribonucleotide:phosphate adenylyltransferase (MNXR59152_i), EC 2.7.7.8
   A 3'-phosphopolynucleotide + phosphate <-> A 3'-phosphopolynucleotide + ADP  (intracellular)
   Genes: LMHCC_1239

31. ATP:polynucleotide adenylyltransferase (MNXR59150_i), EC 2.7.7.19, 2.7.7.48, 2.7.7.6
   ATP + A 3'-phosphopolynucleotide <-> diphosphate(3-) + A 3'-phosphopolynucleotide  (intracellular)
   Genes: LMHCC_0036 or LMHCC_0730 or LMHCC_2372 or LMHCC_2373 or LMHCC_2928

32. GTP:RNA guanylyltransferase (DNA-directed) (MNXR59156_i), EC 2.7.7.48, 2.7.7.6
   A 3'-phosphopolynucleotide + GTP <-> diphosphate(3-) + A 3'-phosphopolynucleotide  (intracellular)
   Genes: LMHCC_0036 or LMHCC_0730 or LMHCC_2372 or LMHCC_2373 or LMHCC_2928

33. Deoxyadenosine 5'-triphosphate:DNA deoxynucleotidyltransferase (DNA-directed) (MNXR14582_i), EC 2.7.7.7
   diphosphate(3-) + DNA <-> dATP + DNA  (intracellular)
   Genes: LMHCC_0994 or LMHCC_1004 or LMHCC_1089 or LMHCC_1250 or LMHCC_2477 or LMHCC_2662 or LMHCC_2830

34. 2'-Deoxyadenosine 5'-triphosphate:oxydized-thioredoxin 2'-oxidoreductase (MNXR4645_i), EC 1.17.4.2
   thioredoxin + ATP <-> thioredoxin disulfide + H2O + dATP  (intracellular)
   Genes: LMHCC_2354

35. ATP:dADP phosphotransferase (MNXR55765_i), EC 2.7.4.6
   ATP + dADP <-> dATP + ADP  (intracellular)
   Genes: LMHCC_0627 or LMHCC_0999 or MetaCyc_GIW4_643_MONOMER

36. dATP:pyruvate 2-O-phosphotransferase (MNXR59224_i), EC 2.7.1.40
   pyruvate + dATP <-> H(+) + dADP + phosphoenolpyruvate  (intracellular)
   Genes: LMHCC_0999 or LMHCC_0627

37. 2'-Deoxyadenosine 5'-diphosphate:oxidized-thioredoxin 2'-oxidoreductase (MNXR55886_i), EC 1.17.4.1
   thioredoxin + ADP <-> thioredoxin disulfide + H2O + dADP  (intracellular)
   Genes: LMHCC_0389 or LMHCC_0390 or MetaCyc_GIW4_402_MONOMER or MetaCyc_GIW4_403_MONOMER

38. ATP:dAMP phosphotransferase (MNXR55198_i), EC 2.7.4.11, 2.7.4.3
   dADP + ADP <-> ATP + dAMP  (intracellular)
   Genes: LMHCC_2923

39. 2'-Deoxyadenosine 5'-monophosphate phosphohydrolase (MNXR3879_i), EC 3.1.3.5
   H2O + dAMP <-> 2'-deoxyadenosine + phosphate  (intracellular)
   Genes: LMHCC_2506

40. Deoxyadenosine:orthophosphate ribosyltransferase (MNXR4523_i), EC 2.4.2.1, 2.4.2.4
   adenine + 2-deoxy-alpha-D-ribose 1-phosphate(2-) <-> 2'-deoxyadenosine + phosphate  (intracellular)
   Genes: LMHCC_0603 or LMHCC_0700

41. ATP:deoxyadenosine 5'-phosphotransferase (MNXR1405_i), EC 2.7.1.74, 2.7.1.76
   H(+) + dAMP + ADP <-> ATP + 2'-deoxyadenosine  (intracellular)
   Genes: LMHCC_2506

42. 2'-Deoxyguanosine 5'-triphosphate:oxydized-thioredoxin 2'-oxidoreductase (MNXR4647_i), EC 1.17.4.2
   thioredoxin + GTP <-> thioredoxin disulfide + H2O + dGTP(3-)  (intracellular)
   Genes: LMHCC_2354

43. ATP:dGDP phosphotransferase (MNXR55762_i), EC 2.7.4.6
   H(+) + ATP + dGDP <-> dGTP(3-) + ADP  (intracellular)
   Genes: LMHCC_0627 or LMHCC_0999 or MetaCyc_GIW4_643_MONOMER

44. Deoxyguanosine 5'-triphosphate:DNA deoxynucleotidyltransferase (DNA-directed) (MNXR14583_i), EC 2.7.7.7
   diphosphate(3-) + DNA <-> dGTP(3-) + DNA  (intracellular)
   Genes: LMHCC_0994 or LMHCC_1004 or LMHCC_1089 or LMHCC_1250 or LMHCC_2477 or LMHCC_2662 or LMHCC_2830

45. dGTP:pyruvate 2-O-phosphotransferase (MNXR59293_i), EC 2.7.1.40
   pyruvate + dGTP(3-) <-> H(+) + dGDP + phosphoenolpyruvate  (intracellular)
   Genes: LMHCC_0999 or LMHCC_0627

46. AMP:diphosphate phospho-D-ribosyltransferase (MNXR54984_i), EC 2.4.2.7, 2.4.2.8
   adenine + 5-phosphoribosyl diphosphate <-> diphosphate(3-) + AMP  (intracellular)
   Genes: LMHCC_1045 or MetaCyc_GIW4_1081_MONOMER

47. IMP:diphosphate phospho-D-ribosyltransferase (MNXR55640_i), EC 2.4.2.8
   hypoxanthine + 5-phosphoribosyl diphosphate <-> diphosphate(3-) + IMP(2-)  (intracellular)
   Genes: LMHCC_2424 or MetaCyc_GIW4_2469_MONOMER

48. IMP:NAD+ oxidoreductase (MNXR3100_i), EC 1.1.1.205
   H(+) + NADH(2-) + 5'-xanthylate(2-) <-> IMP(2-) + H2O + NAD(+)  (intracellular)
   Genes: LMHCC_2504 or LMHCC_2767 or MetaCyc_GIW4_2549_MONOMER or MetaCyc_GIW4_2814_MONOMER

49. Inosine 5'-triphosphate pyrophosphohydrolase (MNXR3904_i), EC 3.6.1.-, 3.6.1.19, 3.6.1.8
   H2O + ITP(3-) <-> H(+) + diphosphate(3-) + IMP(2-)  (intracellular)
   Genes: LMHCC_1414

50. IMP 1,2-hydrolase (decyclizing) (MNXR3099_i), EC 2.1.2.3, 3.5.4.10
   IMP(2-) + H2O <-> 5-formamido-1-(5-phospho-D-ribosyl)imidazole-4-carboxamide(2-)  (intracellular)
   Genes: LMHCC_0799 or MetaCyc_GIW4_814_MONOMER

51. 10-Formyltetrahydrofolate:5'-phosphoribosyl-5-amino-4-imidazolecarboxamide formyltransferase (MNXR588_i), EC 2.1.2.3
   10-formyltetrahydrofolate(2-) + 5-amino-1-(5-phospho-D-ribosyl)imidazole-4-carboxamide(2-) <-> 5-formamido-1-(5-phospho-D-ribosyl)imidazole-4-carboxamide(2-) + (6S)-5,6,7,8-tetrahydrofolate  (intracellular)
   Genes: LMHCC_0799 or LMHCC_0680 or LMHCC_0798 or MetaCyc_GIW4_814_MONOMER

52. 5-formaminoimidazole-4-carboxamide-1-beta-D-ribofuranosyl 5'-monophosphate synthetase (MNXR589_i), EC 6.3.4.-
   ATP + 5-amino-1-(5-phospho-D-ribosyl)imidazole-4-carboxamide(2-) + formate <-> 5-formamido-1-(5-phospho-D-ribosyl)imidazole-4-carboxamide(2-) + ADP + phosphate  (intracellular)
   Genes: LMHCC_0799

53. 10-Formyltetrahydrofolate:5'-phosphoribosylglycinamide formyltransferase (MNXR2551_i), EC 2.1.2.2
   H(+) + N(2)-formyl-N(1)-(5-phospho-D-ribosyl)glycinamide(2-) + (6S)-5,6,7,8-tetrahydrofolate <-> 10-formyltetrahydrofolate(2-) + N(1)-(5-phospho-D-ribosyl)glycinamide(1-)  (intracellular)
   Genes: LMHCC_0798 or LMHCC_0680 or LMHCC_0799 or MetaCyc_GIW4_813_MONOMER

54. 5-Phospho-D-ribosylamine:glycine ligase (ADP-forming) (MNXR4421_i), EC 6.3.4.13
   H(+) + N(1)-(5-phospho-D-ribosyl)glycinamide(1-) + ADP + phosphate <-> glycine + ATP + 5-phosphonato-D-ribosylaminium(1-)  (intracellular)
   Genes: LMHCC_0800 or MetaCyc_GIW4_815_MONOMER

55. 5-Formiminotetrahydrofolate:glycine N-formiminotransferase (MNXR6198_i), EC 2.1.2.4
   glycine + 5-formimidoyltetrahydrofolate(2-) <-> N-formimidoylglycine zwitterion + (6S)-5,6,7,8-tetrahydrofolate  (intracellular)
   Genes: MetaCyc_GIW4_1582_MONOMER

56. 5'-Inosinate phosphoribohydrolase (MNXR56494_i), EC 3.2.2.12
   hypoxanthine + D-ribose 5-phosphate <-> IMP(2-) + H2O  (intracellular)
   Genes: LMHCC_2424

57. XMP:pyrophosphate phosphoribosyltransferase (MNXR56050_i), EC 2.4.2.22, 2.4.2.8
   9H-xanthine + 5-phosphoribosyl diphosphate <-> diphosphate(3-) + 5'-xanthylate(2-)  (intracellular)
   Genes: LMHCC_2424 or LMHCC_0672 or MetaCyc_GIW4_687_MONOMER

58. GMP:diphosphate 5-phospho-alpha-D-ribosyltransferase (MNXR55611_i), EC 2.4.2.22, 2.4.2.7, 2.4.2.8
   guanine + 5-phosphoribosyl diphosphate <-> diphosphate(3-) + GMP(3-)  (intracellular)
   Genes: LMHCC_2424 or LMHCC_0672 or LMHCC_1045 or MetaCyc_GIW4_2469_MONOMER

59. Guanosine 5'-monophosphate phosphohydrolase (MNXR3882_i), EC 3.1.3.1, 3.1.3.2, 3.1.3.25, 3.1.3.31, 3.1.3.5, 3.1.3.6, 3.6.1.11
   guanosine + phosphate <-> GMP(3-) + H2O  (intracellular)
   Genes: LMHCC_2506

60. GTP diphosphohydrolase (diphosphate-forming) (MNXR3897_i), EC 3.5.4.25, 3.6.1.19, 3.6.1.55, 3.6.1.8, 3.6.1.9
   H2O + GTP <-> H(+) + diphosphate(3-) + GMP(3-)  (intracellular)
   Genes: LMHCC_1414

61. XTP pyrophosphohydrolase (MNXR3896_i), EC 3.6.1.-, 3.6.1.19
   H(+) + diphosphate(3-) + 5'-xanthylate(2-) <-> XTP(3-) + H2O  (intracellular)
   Genes: LMHCC_1414

62. 2'-Deoxyinosine-5'-triphosphate pyrophosphohydrolase (MNXR55792_i), EC 3.6.1.-, 3.6.1.19
   dITP + H2O <-> H(+) + diphosphate(3-) + dIMP  (intracellular)
   Genes: LMHCC_1414

63. 1-(5'-Phosphoribosyl)-5-amino-4-imidazolecarboxamide:pyrophosphate phosphoribosyltransferase (MNXR54985_i), EC 2.4.2.7
   5-phosphoribosyl diphosphate + 5-amino-4-imidazolecarboxyamide <-> diphosphate(3-) + 5-amino-1-(5-phospho-D-ribosyl)imidazole-4-carboxamide(2-)  (intracellular)
   Genes: LMHCC_1045

64. 1-(5'-Phosphoribosyl)-5-amino-4-(N-succinocarboxamide)-imidazole AMP-lyase (MNXR515_i), EC 4.3.2.2
   (2S)-2-[5-amino-1-(5-O-phosphonato-beta-D-ribosyl)imidazole-4-carboxamido]succinate <-> 5-amino-1-(5-phospho-D-ribosyl)imidazole-4-carboxamide(2-) + fumarate(2-)  (intracellular)
   Genes: LMHCC_0791 or MetaCyc_GIW4_806_MONOMER

65. guanosine-3',5'-bis(diphosphate) 3'-diphosphohydrolase (MNXR55843_i), EC 3.1.7.2
   H(+) + guanosine 3',5'-bis(diphosphate) + H2O <-> diphosphate(3-) + GDP(2-)  (intracellular)
   Genes: MetaCyc_GIW4_1082_MONOMER

66. ATP:GDP phosphotransferase (MNXR55757_i), EC 2.7.4.6, 2.7.4.8
   H(+) + GTP + ADP <-> ATP + GDP(2-)  (intracellular)
   Genes: LMHCC_0627 or LMHCC_0999

67. GTP phosphohydrolase (MNXR55786_i), EC 3.6.1.15, 3.6.1.3, 3.6.1.5, 3.6.5.-, 3.6.5.1, 3.6.5.2, 3.6.5.3, 3.6.5.4, 3.6.5.5, 3.6.5.6, 3.6.5.n1
   H(+) + H2O + GTP <-> H(+) + GDP(2-) + phosphate  (intracellular)
   Genes: MetaCyc_GIW4_934_MONOMER or MetaCyc_GIW4_1068_MONOMER or MetaCyc_GIW4_1273_MONOMER or MetaCyc_GIW4_1448_MONOMER

68. ATP diphosphate-lyase (cyclizing; 3',5'-cyclic-AMP-forming) (MNXR485_i), EC 4.6.1.1
   ATP <-> diphosphate(3-) + 3',5'-cyclic AMP(1-)  (intracellular)
   Genes: MetaCyc_GIW4_1689_MONOMER

69. Xanthosine 5'-phosphate phosphohydrolase (MNXR3872_i), EC 3.1.3.5
   H2O + 5'-xanthylate(2-) <-> xanthosine + phosphate  (intracellular)
   Genes: LMHCC_2506 or MetaCyc_GIW4_2551_MONOMER

70. Xanthosine:orthophosphate ribosyltransferase (MNXR4528_i), EC 2.4.2.-, 2.4.2.1
   9H-xanthine + alpha-D-ribose 1-phosphate(2-) <-> xanthosine + phosphate  (intracellular)
   Genes: LMHCC_0603 or LMHCC_0700 or MetaCyc_GIW4_619_MONOMER or MetaCyc_GIW4_715_MONOMER

71. inosine:phosphate alpha-D-ribosyltransferase (MNXR4526_i), EC 2.4.2.1, 2.4.2.15, 2.4.2.44
   hypoxanthine + alpha-D-ribose 1-phosphate(2-) <-> inosine + phosphate  (intracellular)
   Genes: LMHCC_0603 or LMHCC_0700 or MetaCyc_GIW4_619_MONOMER or MetaCyc_GIW4_715_MONOMER

72. Guanine aminohydrolase (MNXR2844_i), EC 3.5.4.3
   H(+) + H2O + guanine <-> NH4(+) + 9H-xanthine  (intracellular)

73. R02141 (MNXR56288_i), EC 3.5.2.-
   H(+) + 4-ureido-5-imidazole carboxylate <-> 9H-xanthine + H2O  (intracellular)

74. ATP:D-ribose-5-phosphate diphosphotransferase (MNXR55861_i), EC 2.7.6.1
   H(+) + AMP + 5-phosphoribosyl diphosphate <-> ATP + D-ribose 5-phosphate  (intracellular)
   Genes: LMHCC_2131 or LMHCC_2444 or MetaCyc_GIW4_2164_MONOMER or MetaCyc_GIW4_2489_MONOMER

75. D-Ribose 1,5-phosphomutase (MNXR55844_i), EC 5.4.2.2, 5.4.2.7
   alpha-D-ribose 1-phosphate(2-) <-> D-ribose 5-phosphate  (intracellular)
   Genes: LMHCC_0602 or LMHCC_0125 or MetaCyc_GIW4_618_MONOMER

76. ADP-ribose ribophosphohydrolase (MNXR54983_i), EC 3.6.1.-, 3.6.1.13, 3.6.1.21, 3.6.1.53
   H2O + ADP-D-ribose <-> 2 H(+) + AMP + D-ribose 5-phosphate  (intracellular)
   Genes: LMHCC_0590 or MetaCyc_GIW4_606_MONOMER

77. 1-(5-Phosphoribosyl)-5-amino-4-carboxyimidazole:L-aspartate ligase (ADP-forming) (MNXR4425_i), EC 6.3.2.6
   H(+) + (2S)-2-[5-amino-1-(5-O-phosphonato-beta-D-ribosyl)imidazole-4-carboxamido]succinate + ADP + phosphate <-> ATP + L-aspartate(1-) + 5-amino-1-(5-phosphonato-D-ribosyl)imidazole-4-carboxylate  (intracellular)
   Genes: LMHCC_0792 or MetaCyc_GIW4_807_MONOMER

78. 5-carboxyamino-1-(5-phospho-D-ribosyl)imidazole carboxymutase (MNXR591_i), EC 5.4.99.18
   5-amino-1-(5-phosphonato-D-ribosyl)imidazole-4-carboxylate <-> 5-carboxylatoamino-1-(5-O-phosphonato-D-ribosyl)imidazole(3-)  (intracellular)
   Genes: LMHCC_0789 or MetaCyc_GIW4_804_MONOMER

79. ATP:ADP phosphatransferase (MNXR883_i), EC 2.4.2.12, 2.7.4.6, 3.6.4.10
   ATP + ADP <-> ATP + ADP  (intracellular)
   Genes: LMHCC_0627 or LMHCC_0999

80. ATP:AMP phosphotransferase (MNXR479_i), EC 2.7.4.3
   AMP + ATP <-> 2 ADP  (intracellular)
   Genes: LMHCC_2923 or MetaCyc_GIW4_2966_MONOMER

81. ATP:IDP phosphotransferase (MNXR55766_i), EC 2.7.4.6
   H(+) + ATP + IDP <-> ITP(3-) + ADP  (intracellular)
   Genes: LMHCC_0627

82. ATP:dIDP phosphotransferase (MNXR55758_i), EC 2.7.4.6
   dIDP + ATP <-> dITP + ADP  (intracellular)
   Genes: LMHCC_0627

83. ATP:adenosine 5'-phosphotransferase (MNXR486_i), EC 2.7.1.20, 2.7.1.74
   H(+) + AMP + ADP <-> adenosine + ATP  (intracellular)
   Genes: LMHCC_2506

84. Adenosine 5'-monophosphate phosphohydrolase (MNXR3880_i), EC 3.1.3.1, 3.1.3.2, 3.1.3.31, 3.1.3.5, 3.1.3.6, 3.6.1.11, 3.6.1.5, 3.6.1.9
   adenosine + phosphate <-> AMP + H2O  (intracellular)
   Genes: LMHCC_2506

85. Adenosine:phosphate alpha-D-ribosyltransferase (MNXR4522_i), EC 2.4.2.1, 2.4.2.28
   adenosine + phosphate <-> adenine + alpha-D-ribose 1-phosphate(2-)  (intracellular)
   Genes: LMHCC_0603 or LMHCC_0700 or MetaCyc_GIW4_619_MONOMER or MetaCyc_GIW4_715_MONOMER

86. Adenosine ribohydrolase (MNXR56080_i), EC 3.2.2.1, 3.2.2.7, 3.2.2.8
   H2O + adenosine <-> adenine + beta-D-ribose  (intracellular)
   Genes: LMHCC_0603 or LMHCC_0700

87. guanosine:phosphate alpha-D-ribosyltransferase (MNXR4524_i), EC 2.4.2.1, 2.4.2.15
   guanine + alpha-D-ribose 1-phosphate(2-) <-> guanosine + phosphate  (intracellular)
   Genes: LMHCC_0603 or LMHCC_0700 or MetaCyc_GIW4_619_MONOMER or MetaCyc_GIW4_715_MONOMER

88. guanosine 3'-diphosphate 5'-triphosphate 5'-phosphohydrolase (MNXR55609_i), EC 3.6.1.11, 3.6.1.40
   2 H(+) + guanosine 3',5'-bis(diphosphate) + phosphate <-> H(+) + guanosine 3'-diphosphate 5'-triphosphate + H2O  (intracellular)

89. ATP:GTP 3'-diphosphotransferase (MNXR55610_i), EC 2.7.6.5
   H(+) + AMP + guanosine 3'-diphosphate 5'-triphosphate <-> ATP + GTP  (intracellular)
   Genes: LMHCC_1046 or LMHCC_1656 or MetaCyc_GIW4_1082_MONOMER

90. ATP phosphohydrolase (MNXR892_i), EC 3.6.3.6
   H2O + ATP <-> H(+) + ADP + phosphate  (intracellular)
   Genes: MetaCyc_GIW4_934_MONOMER or MetaCyc_GIW4_1448_MONOMER or MetaCyc_GIW4_956_MONOMER